De Novo Triacylglycerol Biosynthesis TG(a-21:0/22:0/i-15:0) (PW148021)

Organism: Mus musculus
Category: Metabolic
Propagated by homology from PW039108

Summary:
A triglyceride (TG, triacylglycerol, TAG, or triacylglyceride) is an ester derived from glycerol and three fatty acids. Triglycerides are the main constituents of body fat in humans and other animals, as well as vegetable fat. They are also present in the blood to enable the bidirectional transference of adipose fat and blood glucose from the liver, and are a major component of human skin oils. (Wikipedia) De novo biosynthesis of triglycerides is also known as the phosphatidic acid pathway, and it is mainly associated with the liver and adipose tissue. All membrane-localized enzymes are coloured dark green in the image. First, dihydroxyacetone phosphate (or glycerone phosphate) from glycolysis is used by the cytosolic enzyme glycerol-3-phosphate dehydrogenase [NAD(+)] to synthesize sn-glycerol 3-phosphate. Second, the mitochondrial outer membrane enzyme glycerol-3-phosphate acyltransferase esterifies an acyl-group to the sn-1 position of sn-glycerol 3-phosphate to form 1-acyl-sn-glycerol 3-phosphate (lysophosphatidic acid or LPA). The next three steps are localized to the endoplasmic reticulum membrane. The enzyme 1-acyl-sn-glycerol-3-phosphate acyltransferase converts LPA into phosphatidic acid (1,2-diacyl-sn-glycerol 3-phosphate) by esterifying an acyl-group to the sn-2 position of the glycerol backbone. Next, magnesium-dependent phosphatidate phosphatase catalyzes the conversion of phosphatidic acid into diacylglycerol. Last, the enzyme diacylglycerol O-acyltransferase synthesizes triacylglycerol from diacylglycerol and a fatty acyl-CoA.

Reactions among these elements:
1. Dihydroxyacetone phosphate + NADH => Glycerol 3-phosphate + NAD; catalyst: Glycerol-3-phosphate dehydrogenase [NAD(+)], cytoplasmic (Gpd1)
2. Anteisoheneicosanoyl-CoA + Glycerol 3-phosphate => Coenzyme A + LysoPA(a-21:0/0:0); catalyst: Glycerol-3-phosphate acyltransferase (Gpam)
3. LysoPA(a-21:0/0:0) + Docosanoyl-CoA => Coenzyme A + PA(a-21:0/22:0); catalyst: 1-Acyl-sn-glycerol-3-phosphate acyltransferase
4. PA(a-21:0/22:0) + Water => DG(a-21:0/22:0/0:0) + Phosphate; catalyst: Phosphatidate phosphatase
5. DG(a-21:0/22:0/0:0) + Isopentadecanoyl-CoA => TG(a-21:0/22:0/i-15:0) + Coenzyme A; catalyst: Diacylglycerol O-acyltransferase

Proteins:
Glycerol-3-phosphate dehydrogenase [NAD(+)], cytoplasmic (Gpd1, P13707)

Metabolites:
Anteisoheneicosanoyl-CoA; Coenzyme A; DG(a-21:0/22:0/0:0); Dihydroxyacetone phosphate; Docosanoyl-CoA; Glycerol 3-phosphate; Hydrogen Ion; Isopentadecanoyl-CoA; LysoPA(a-21:0/0:0); NAD; NADH; PA(a-21:0/22:0); Phosphate; TG(a-21:0/22:0/i-15:0); Water